One subsystem of AGORA2 Pseudomonas stutzeri SLG510A3 8, a genome-scale metabolic model of Pseudomonas stutzeri SLG510A3 8, version 2.01: 19 reactions and 24 genes.
Reactions are grouped by the subsystem they have in other AGORA2 strains.

- Sedoheptulose 1,7-bisphosphate <-> Dihydroxyacetone phosphate + D-Erythrose 4-phosphate in the cytoplasm. Sedoheptulose 1,7-bisphosphate D-glyceraldehyde-3-phosphate-lyase (EC 4.1.2.13), encoded by Pseudomonas_stutzeri_SLG510A3_8__.RAST.CDS.4073 or Pseudomonas_stutzeri_SLG510A3_8__.RAST.CDS.4074.
- Glyceraldehyde 3-phosphate + Sedoheptulose 7-phosphate <-> D-Erythrose 4-phosphate + D-Fructose 6-phosphate in the cytoplasm. Transaldolase (EC 2.2.1.2), encoded by Pseudomonas_stutzeri_SLG510A3_8__.RAST.CDS.2756.
- D-Erythrose 4-phosphate + D-xylulose 5-phosphate(2-) <-> D-Fructose 6-phosphate + Glyceraldehyde 3-phosphate in the cytoplasm. Transketolase (EC 2.2.1.1), encoded by Pseudomonas_stutzeri_SLG510A3_8__.RAST.CDS.4079.
- 2-Dehydro-3-deoxy-D-gluconate 6-phosphate <-> Glyceraldehyde 3-phosphate + Pyruvate in the cytoplasm. 2-dehydro-3-deoxy-D-gluconate-6-phosphate (EC 4.1.2.14), encoded by (Pseudomonas_stutzeri_SLG510A3_8__.RAST.CDS.3610 or Pseudomonas_stutzeri_SLG510A3_8__.RAST.CDS.2075) and (Pseudomonas_stutzeri_SLG510A3_8__.RAST.CDS.2075 or Pseudomonas_stutzeri_SLG510A3_8__.RAST.CDS.3610).
- alpha-D-Ribose 5-phosphate + D-xylulose 5-phosphate(2-) <-> Glyceraldehyde 3-phosphate + Sedoheptulose 7-phosphate in the cytoplasm. Transketolase (EC 2.2.1.1), encoded by Pseudomonas_stutzeri_SLG510A3_8__.RAST.CDS.4079.
- beta-D-glucose 6-phosphate + NADP+ <-> 6-phospho-D-glucono-1,5-lactone + H+ + NADPH in the cytoplasm. beta-D-Glucose-6-phosphateNADP+ 1-oxoreductase (EC 1.1.1.49), encoded by Pseudomonas_stutzeri_SLG510A3_8__.RAST.CDS.3612 or Pseudomonas_stutzeri_SLG510A3_8__.RAST.CDS.2073 or Pseudomonas_stutzeri_SLG510A3_8__.RAST.CDS.264.
- D-Glucose 6-phosphate + NADP+ <-> 6-phospho-D-glucono-1,5-lactone + H+ + NADPH in the cytoplasm. Glucose 6-Phosphate Dehydrogenase (EC 1.1.1.363, 1.1.1.49), encoded by Pseudomonas_stutzeri_SLG510A3_8__.RAST.CDS.264 or Pseudomonas_stutzeri_SLG510A3_8__.RAST.CDS.2073 or Pseudomonas_stutzeri_SLG510A3_8__.RAST.CDS.3612.
- 6-phospho-D-glucono-1,5-lactone + H2O -> 6-Phospho-D-gluconate + H+ in the cytoplasm. 6-Phosphogluconolactonase (EC 3.1.1.31), encoded by Pseudomonas_stutzeri_SLG510A3_8__.RAST.CDS.2074 or Pseudomonas_stutzeri_SLG510A3_8__.RAST.CDS.3611.
- 6-Phospho-D-gluconate -> 2-Dehydro-3-deoxy-D-gluconate 6-phosphate + H2O in the cytoplasm. 6-phosphogluconate dehydratase (EC 4.2.1.12), encoded by Pseudomonas_stutzeri_SLG510A3_8__.RAST.CDS.3615 or Pseudomonas_stutzeri_SLG510A3_8__.RAST.CDS.1742.
- D-glucose [periplasm] + H2O [periplasm] + Ubiquinone-8 [cytoplasm] -> D-gluconate [periplasm] + H+ [periplasm] + Ubiquinol-8 [cytoplasm]. Glucose dehydrogenase (ubiquinone-8 as acceptor), periplasmatic, no gene assigned.
- beta D-glucose + NAD+ <-> Gluconolactone + H+ + NADH in the cytoplasm. beta-D-Glucose:NAD+ 1-oxoreductase (EC 1.1.1.47), encoded by Pseudomonas_stutzeri_SLG510A3_8__.RAST.CDS.2135.
- Gluconolactone + H2O <-> D-gluconate + H+ in the cytoplasm. D-Glucono-1,5-lactone lactonohydrolase (EC 3.1.1.17), encoded by Pseudomonas_stutzeri_SLG510A3_8__.RAST.CDS.4040 or Pseudomonas_stutzeri_SLG510A3_8__.RAST.CDS.2799.
- ATP + D-gluconate -> 6-Phospho-D-gluconate + ADP + H+ in the cytoplasm. gluconokinase (EC 2.7.1.12), encoded by Pseudomonas_stutzeri_SLG510A3_8__.RAST.CDS.2196.
- beta D-glucose + NADP+ <-> Gluconolactone + H+ + NADPH in the cytoplasm. beta-D-Glucose:NADP+ 1-oxoreductase (EC 1.1.1.47), encoded by Pseudomonas_stutzeri_SLG510A3_8__.RAST.CDS.2135.
- ATP + alpha-D-Ribose 5-phosphate <-> AMP + H+ + 5-Phospho-alpha-D-ribose 1-diphosphate in the cytoplasm. Phosphoribosylpyrophosphate Synthetase (EC 2.7.6.1), encoded by Pseudomonas_stutzeri_SLG510A3_8__.RAST.CDS.2307 or Pseudomonas_stutzeri_SLG510A3_8__.RAST.CDS.3424 or Pseudomonas_stutzeri_SLG510A3_8__.RAST.CDS.842.
- alpha-D-Ribose 5-phosphate <-> D-ribulose 5-phosphate(2-) in the cytoplasm. Ribose-5-Phosphate Isomerase (EC 5.3.1.6), encoded by Pseudomonas_stutzeri_SLG510A3_8__.RAST.CDS.461.
- D-ribulose 5-phosphate(2-) <-> D-xylulose 5-phosphate(2-) in the cytoplasm. Ribulose 5-Phosphate 3-Epimerase (EC 5.1.3.1), encoded by Pseudomonas_stutzeri_SLG510A3_8__.RAST.CDS.684.
- phosphate + D-xylulose 5-phosphate(2-) -> Acetyl phosphate + Glyceraldehyde 3-phosphate + H2O in the cytoplasm. D-Xylulose 5-phosphate D-glyceraldehyde-3-phosphate-lyase (EC 4.1.2.22), encoded by Pseudomonas_stutzeri_SLG510A3_8__.RAST.CDS.1448.
- ATP + D-xylulose -> ADP + H+ + D-xylulose 5-phosphate(2-) in the cytoplasm. Xylulokinase (EC 2.7.1.17), encoded by Pseudomonas_stutzeri_SLG510A3_8__.RAST.CDS.2202.

Subsystem: Pentose phosphate pathway